1407462.3 (emmamglass/Bacterial_Pathogens_GENRE_Database): Aminobenzoate degradation
Organism: Helicobacter pylori BM012A
4 reactions and 4 genes.
The model file names no subsystems; reactions are grouped by the subsystem or pathway that their identifiers have in BiGG, VMH, KEGG or MetaCyc, so a group may be only a fragment of its pathway.
The model names genes by KEGG entries, such as hpa:HPAG1_0296. These are probably homologs, not this organism's own genes.

1. Acylamide aminohydrolase (rxn03869_c), EC 3.5.1.4
   Benzamide + H2O -> Benzoate + NH3  (cytosol)
   Genes: hpa:HPAG1_0296

2. Benzoyl phosphate phosphohydrolase (rxn01034_c), EC 3.6.1.7
   Benzoyl phosphate + H2O -> Phosphate + H+ + Benzoate  (cytosol)
   Genes: jpo:G7058_10880

3. vanillin:NAD oxidoreductase (rxn03969_c), EC 1.2.1.67
   Vanillin + H2O + NAD <-> Vanillate + NADH + 2 H+  (cytosol)
   Genes: phr:C6569_00880

4. 4-Hydroxybenzoate Carboxy-Lyase (Phenol-Forming) (rxn00921_c), EC 4.1.1.61
   4-Hydroxybenzoate + H+ -> Phenol + CO2  (cytosol)
   Genes: heb:U063_1498